A KEGG organism pathway
Organism: Pseudomonas inefficax (Prokaryotes > Bacteria > other Gammaproteobacteria > Pseudomonas)
Projected from a reference pathway through KEGG orthologs, so not all of it need apply to this organism.
Only part of this genome's gene assignments is listed here. (part 1 of 7)

[Reaction sequence 1 (genes listed for only part of it)]
Step 1: Palmitoyl-CoA <=> trans-Hexadec-2-enoyl-CoA. Reaction R01279.
Step 2: trans-Hexadec-2-enoyl-CoA <=> (S)-3-Hydroxyhexadecanoyl-CoA. (S)-3-Hydroxyhexadecanoyl-CoA <=> trans-Hexadec-2-enoyl-CoA + H2O (R04738, EC 4.2.1.17). Catalysed by enoyl-CoA hydratase: RIN61_20475, paaF (RIN61_25420); 3-hydroxyacyl-CoA dehydrogenase / enoyl-CoA hydratase / 3-hydroxybutyryl-CoA epimerase / enoyl-CoA isomerase: fadB (RIN61_19835).
Step 3: (S)-3-Hydroxyhexadecanoyl-CoA <=> 3-Oxopalmitoyl-CoA. (S)-3-Hydroxyhexadecanoyl-CoA + NAD+ <=> 3-Oxopalmitoyl-CoA + NADH + H+ (R04737, EC 1.1.1.35). Catalysed by 3-hydroxyacyl-CoA dehydrogenase / enoyl-CoA hydratase / 3-hydroxybutyryl-CoA epimerase / enoyl-CoA isomerase: fadB.
Step 4: 3-Oxopalmitoyl-CoA <=> Tetradecanoyl-CoA + Acetyl-CoA. Tetradecanoyl-CoA + Acetyl-CoA <=> CoA + 3-Oxopalmitoyl-CoA (R03991, EC 2.3.1.16). Catalysed by acetyl-CoA acyltransferase: fadA (RIN61_19840).
Step 5: Tetradecanoyl-CoA <=> trans-Tetradec-2-enoyl-CoA. Reaction R03990.
Step 6: trans-Tetradec-2-enoyl-CoA <=> (S)-3-Hydroxytetradecanoyl-CoA. (S)-3-Hydroxytetradecanoyl-CoA <=> trans-Tetradec-2-enoyl-CoA + H2O (R04740, EC 4.2.1.17). Catalysed by enoyl-CoA hydratase: RIN61_20475, paaF; 3-hydroxyacyl-CoA dehydrogenase / enoyl-CoA hydratase / 3-hydroxybutyryl-CoA epimerase / enoyl-CoA isomerase: fadB.
Step 7: (S)-3-Hydroxytetradecanoyl-CoA <=> 3-Oxotetradecanoyl-CoA. (S)-3-Hydroxytetradecanoyl-CoA + NAD+ <=> 3-Oxotetradecanoyl-CoA + NADH (R04739, EC 1.1.1.35). Catalysed by 3-hydroxyacyl-CoA dehydrogenase / enoyl-CoA hydratase / 3-hydroxybutyryl-CoA epimerase / enoyl-CoA isomerase: fadB.
Step 8: 3-Oxotetradecanoyl-CoA <=> Lauroyl-CoA + Acetyl-CoA. Lauroyl-CoA + Acetyl-CoA <=> CoA + 3-Oxotetradecanoyl-CoA (R03858, EC 2.3.1.16). Catalysed by acetyl-CoA acyltransferase: fadA.
Step 9: Lauroyl-CoA <=> 2-trans-Dodecenoyl-CoA. Reaction R03857.
Step 10: 2-trans-Dodecenoyl-CoA <=> (S)-3-Hydroxydodecanoyl-CoA. (S)-3-Hydroxydodecanoyl-CoA <=> 2-trans-Dodecenoyl-CoA + H2O (R04170, EC 4.2.1.17). Catalysed by enoyl-CoA hydratase: RIN61_20475, paaF; 3-hydroxyacyl-CoA dehydrogenase / enoyl-CoA hydratase / 3-hydroxybutyryl-CoA epimerase / enoyl-CoA isomerase: fadB.
Step 11: (S)-3-Hydroxydodecanoyl-CoA <=> 3-Oxododecanoyl-CoA. (S)-3-Hydroxydodecanoyl-CoA + NAD+ <=> 3-Oxododecanoyl-CoA + NADH + H+ (R04741, EC 1.1.1.35). Catalysed by 3-hydroxyacyl-CoA dehydrogenase / enoyl-CoA hydratase / 3-hydroxybutyryl-CoA epimerase / enoyl-CoA isomerase: fadB.
Step 12: 3-Oxododecanoyl-CoA <=> Decanoyl-CoA + Acetyl-CoA. Decanoyl-CoA + Acetyl-CoA <=> CoA + 3-Oxododecanoyl-CoA (R04742, EC 2.3.1.16). Catalysed by acetyl-CoA acyltransferase: fadA.
Step 13: Decanoyl-CoA <=> trans-Dec-2-enoyl-CoA. Reaction R04754.
Step 14: trans-Dec-2-enoyl-CoA <=> (S)-Hydroxydecanoyl-CoA. (S)-Hydroxydecanoyl-CoA <=> trans-Dec-2-enoyl-CoA + H2O (R04744, EC 4.2.1.17). Catalysed by enoyl-CoA hydratase: RIN61_20475, paaF; 3-hydroxyacyl-CoA dehydrogenase / enoyl-CoA hydratase / 3-hydroxybutyryl-CoA epimerase / enoyl-CoA isomerase: fadB.
Step 15: (S)-Hydroxydecanoyl-CoA <=> 3-Oxodecanoyl-CoA. Reaction R04743.
Step 16: 3-Oxodecanoyl-CoA <=> Octanoyl-CoA + Acetyl-CoA. Octanoyl-CoA + Acetyl-CoA <=> CoA + 3-Oxodecanoyl-CoA (R03778, EC 2.3.1.16). Catalysed by acetyl-CoA acyltransferase: fadA.
Step 17: Octanoyl-CoA <=> trans-Oct-2-enoyl-CoA. Reaction R03777.
Step 18: trans-Oct-2-enoyl-CoA <=> (S)-3-Hydroxyoctanoyl-CoA. (S)-3-Hydroxyoctanoyl-CoA <=> trans-Oct-2-enoyl-CoA + H2O (R04746, EC 4.2.1.17). Catalysed by enoyl-CoA hydratase: RIN61_20475, paaF; 3-hydroxyacyl-CoA dehydrogenase / enoyl-CoA hydratase / 3-hydroxybutyryl-CoA epimerase / enoyl-CoA isomerase: fadB.
Step 19: (S)-3-Hydroxyoctanoyl-CoA <=> 3-Oxooctanoyl-CoA. (S)-3-Hydroxyoctanoyl-CoA + NAD+ <=> 3-Oxooctanoyl-CoA + NADH + H+ (R04745, EC 1.1.1.35). Catalysed by 3-hydroxyacyl-CoA dehydrogenase / enoyl-CoA hydratase / 3-hydroxybutyryl-CoA epimerase / enoyl-CoA isomerase: fadB.
Step 20: 3-Oxooctanoyl-CoA <=> Hexanoyl-CoA + Acetyl-CoA. Hexanoyl-CoA + Acetyl-CoA <=> CoA + 3-Oxooctanoyl-CoA (R04747, EC 2.3.1.16). Catalysed by acetyl-CoA acyltransferase: fadA.
Step 21: Hexanoyl-CoA <=> trans-Hex-2-enoyl-CoA. Hexanoyl-CoA + FAD <=> trans-Hex-2-enoyl-CoA + FADH2 (R04751, EC 1.3.8.1). Catalysed by butyryl-CoA dehydrogenase: RIN61_20470.
Step 22: trans-Hex-2-enoyl-CoA <=> (S)-Hydroxyhexanoyl-CoA. (S)-Hydroxyhexanoyl-CoA <=> trans-Hex-2-enoyl-CoA + H2O (R04749, EC 4.2.1.17). Catalysed by enoyl-CoA hydratase: RIN61_20475, paaF; 3-hydroxyacyl-CoA dehydrogenase / enoyl-CoA hydratase / 3-hydroxybutyryl-CoA epimerase / enoyl-CoA isomerase: fadB.
Step 23: (S)-Hydroxyhexanoyl-CoA <=> 3-Oxohexanoyl-CoA. (S)-Hydroxyhexanoyl-CoA + NAD+ <=> 3-Oxohexanoyl-CoA + NADH + H+ (R04748, EC 1.1.1.35). Catalysed by 3-hydroxyacyl-CoA dehydrogenase / enoyl-CoA hydratase / 3-hydroxybutyryl-CoA epimerase / enoyl-CoA isomerase: fadB.
Step 24: 3-Oxohexanoyl-CoA <=> Butanoyl-CoA + Acetyl-CoA. Acetyl-CoA + Butanoyl-CoA <=> CoA + 3-Oxohexanoyl-CoA (R01177, EC 2.3.1.16, 2.3.1.9). Catalysed by acetyl-CoA C-acetyltransferase: RIN61_01330, RIN61_07435, RIN61_14825, RIN61_20465; acetyl-CoA acyltransferase: fadA.
Step 25: Butanoyl-CoA <=> Crotonoyl-CoA. Butanoyl-CoA + FAD <=> FADH2 + Crotonoyl-CoA (R01175, EC 1.3.8.1). Catalysed by butyryl-CoA dehydrogenase: RIN61_20470.
Step 26: Crotonoyl-CoA <=> (S)-3-Hydroxybutanoyl-CoA. (S)-3-Hydroxybutanoyl-CoA <=> Crotonoyl-CoA + H2O (R03026, EC 4.2.1.17). Catalysed by enoyl-CoA hydratase: RIN61_20475, paaF; 3-hydroxyacyl-CoA dehydrogenase / enoyl-CoA hydratase / 3-hydroxybutyryl-CoA epimerase / enoyl-CoA isomerase: fadB.
Step 27: (S)-3-Hydroxybutanoyl-CoA <=> Acetoacetyl-CoA. (S)-3-Hydroxybutanoyl-CoA + NAD+ <=> Acetoacetyl-CoA + NADH + H+ (R01975, EC 1.1.1.35). Catalysed by 3-hydroxyacyl-CoA dehydrogenase / enoyl-CoA hydratase / 3-hydroxybutyryl-CoA epimerase / enoyl-CoA isomerase: fadB.
Step 28: Acetoacetyl-CoA <=> Acetyl-CoA. 2 Acetyl-CoA <=> CoA + Acetoacetyl-CoA (R00238, EC 2.3.1.16, 2.3.1.9). Catalysed by acetyl-CoA C-acetyltransferase: RIN61_01330, RIN61_07435, RIN61_14825, RIN61_20465; acetyl-CoA acyltransferase: fadA.

[Reaction sequence 2 (genes listed for only part of it)]
Step 1: Acetyl-[acyl-carrier protein] + Malonyl-[acyl-carrier protein] <=> Acetoacetyl-[acp]. Acetyl-[acyl-carrier protein] + Malonyl-[acyl-carrier protein] <=> Acetoacetyl-[acp] + CO2 + Acyl-carrier protein (R04355, EC 2.3.1.179, 2.3.1.41). Catalysed by 3-oxoacyl-[acyl-carrier-protein] synthase I: fabB (RIN61_02970); 3-oxoacyl-[acyl-carrier-protein] synthase II: fabF (RIN61_19110).
Step 2: Acetoacetyl-[acp] <=> (3R)-3-Hydroxybutanoyl-[acyl-carrier protein]. Reaction R04533.
Step 3: (3R)-3-Hydroxybutanoyl-[acyl-carrier protein] <=> But-2-enoyl-[acyl-carrier protein]. (3R)-3-Hydroxybutanoyl-[acyl-carrier protein] <=> But-2-enoyl-[acyl-carrier protein] + H2O (R04428, EC 4.2.1.59). Catalysed by 3-hydroxyacyl-[acyl-carrier protein] dehydratase / trans-2-decenoyl-[acyl-carrier protein] isomerase: fabA (RIN61_02965); 3-hydroxyacyl-[acyl-carrier-protein] dehydratase: fabZ (RIN61_17535).
Step 4: But-2-enoyl-[acyl-carrier protein] <=> Butyryl-[acp]. Butyryl-[acp] + NAD+ <=> But-2-enoyl-[acyl-carrier protein] + NADH + H+ (R04429, EC 1.3.1.9). Catalysed by enoyl-[acyl-carrier protein] reductase / trans-2-enoyl-CoA reductase (NAD+): RIN61_07420.
Step 5: Butyryl-[acp] + Malonyl-[acyl-carrier protein] <=> 3-Oxohexanoyl-[acp]. Butyryl-[acp] + Malonyl-[acyl-carrier protein] <=> 3-Oxohexanoyl-[acp] + CO2 + Acyl-carrier protein (R04952, EC 2.3.1.179, 2.3.1.41). Catalysed by 3-oxoacyl-[acyl-carrier-protein] synthase I: fabB; 3-oxoacyl-[acyl-carrier-protein] synthase II: fabF.
Step 6: 3-Oxohexanoyl-[acp] <=> (3R)-3-Hydroxyhexanoyl-[acyl-carrier protein]. Reaction R04953.
Step 7: (3R)-3-Hydroxyhexanoyl-[acyl-carrier protein] <=> trans-Hex-2-enoyl-[acp]. (3R)-3-Hydroxyhexanoyl-[acyl-carrier protein] <=> trans-Hex-2-enoyl-[acp] + H2O (R04954, EC 4.2.1.59). Catalysed by 3-hydroxyacyl-[acyl-carrier protein] dehydratase / trans-2-decenoyl-[acyl-carrier protein] isomerase: fabA; 3-hydroxyacyl-[acyl-carrier-protein] dehydratase: fabZ.
Step 8: trans-Hex-2-enoyl-[acp] <=> Hexanoyl-[acp]. Hexanoyl-[acp] + NAD+ <=> trans-Hex-2-enoyl-[acp] + NADH + H+ (R04955, EC 1.3.1.9). Catalysed by enoyl-[acyl-carrier protein] reductase / trans-2-enoyl-CoA reductase (NAD+): RIN61_07420.
Step 9: Hexanoyl-[acp] + Malonyl-[acyl-carrier protein] <=> 3-Oxooctanoyl-[acp]. Hexanoyl-[acp] + Malonyl-[acyl-carrier protein] <=> 3-Oxooctanoyl-[acp] + CO2 + Acyl-carrier protein (R04957, EC 2.3.1.179, 2.3.1.41). Catalysed by 3-oxoacyl-[acyl-carrier-protein] synthase I: fabB; 3-oxoacyl-[acyl-carrier-protein] synthase II: fabF.
Step 10: 3-Oxooctanoyl-[acp] <=> (3R)-3-Hydroxyoctanoyl-[acyl-carrier protein]. Reaction R04536.
Step 11: (3R)-3-Hydroxyoctanoyl-[acyl-carrier protein] <=> trans-Oct-2-enoyl-[acp]. (3R)-3-Hydroxyoctanoyl-[acyl-carrier protein] <=> trans-Oct-2-enoyl-[acp] + H2O (R04537, EC 4.2.1.59). Catalysed by 3-hydroxyacyl-[acyl-carrier protein] dehydratase / trans-2-decenoyl-[acyl-carrier protein] isomerase: fabA; 3-hydroxyacyl-[acyl-carrier-protein] dehydratase: fabZ.
Step 12: trans-Oct-2-enoyl-[acp] <=> Octanoyl-[acp]. Octanoyl-[acp] + NAD+ <=> trans-Oct-2-enoyl-[acp] + NADH + H+ (R04958, EC 1.3.1.9). Catalysed by enoyl-[acyl-carrier protein] reductase / trans-2-enoyl-CoA reductase (NAD+): RIN61_07420.
Step 13: Octanoyl-[acp] + Malonyl-[acyl-carrier protein] <=> 3-Oxodecanoyl-[acp]. Octanoyl-[acp] + Malonyl-[acyl-carrier protein] <=> 3-Oxodecanoyl-[acp] + CO2 + Acyl-carrier protein (R04960, EC 2.3.1.179, 2.3.1.41). Catalysed by 3-oxoacyl-[acyl-carrier-protein] synthase I: fabB; 3-oxoacyl-[acyl-carrier-protein] synthase II: fabF.
Step 14: 3-Oxodecanoyl-[acp] <=> (3R)-3-Hydroxydecanoyl-[acyl-carrier protein]. Reaction R04534.
Step 15: (3R)-3-Hydroxydecanoyl-[acyl-carrier protein] <=> trans-Dec-2-enoyl-[acp]. (3R)-3-Hydroxydecanoyl-[acyl-carrier protein] <=> trans-Dec-2-enoyl-[acp] + H2O (R04535, EC 4.2.1.59). Catalysed by 3-hydroxyacyl-[acyl-carrier protein] dehydratase / trans-2-decenoyl-[acyl-carrier protein] isomerase: fabA; 3-hydroxyacyl-[acyl-carrier-protein] dehydratase: fabZ.
Step 16: trans-Dec-2-enoyl-[acp] <=> Decanoyl-[acp]. Decanoyl-[acp] + NAD+ <=> trans-Dec-2-enoyl-[acp] + NADH + H+ (R04961, EC 1.3.1.9). Catalysed by enoyl-[acyl-carrier protein] reductase / trans-2-enoyl-CoA reductase (NAD+): RIN61_07420.
Step 17: Decanoyl-[acp] + Malonyl-[acyl-carrier protein] <=> 3-Oxododecanoyl-[acp]. Decanoyl-[acp] + Malonyl-[acyl-carrier protein] <=> 3-Oxododecanoyl-[acp] + CO2 + Acyl-carrier protein (R04963, EC 2.3.1.179, 2.3.1.41). Catalysed by 3-oxoacyl-[acyl-carrier-protein] synthase I: fabB; 3-oxoacyl-[acyl-carrier-protein] synthase II: fabF.
Step 18: 3-Oxododecanoyl-[acp] <=> (3R)-3-Hydroxydodecanoyl-[acyl-carrier protein]. Reaction R04964.
Step 19: (3R)-3-Hydroxydodecanoyl-[acyl-carrier protein] <=> trans-Dodec-2-enoyl-[acp]. (3R)-3-Hydroxydodecanoyl-[acyl-carrier protein] <=> trans-Dodec-2-enoyl-[acp] + H2O (R04965, EC 4.2.1.59). Catalysed by 3-hydroxyacyl-[acyl-carrier protein] dehydratase / trans-2-decenoyl-[acyl-carrier protein] isomerase: fabA; 3-hydroxyacyl-[acyl-carrier-protein] dehydratase: fabZ.
Step 20: trans-Dodec-2-enoyl-[acp] <=> Dodecanoyl-[acyl-carrier protein]. Dodecanoyl-[acyl-carrier protein] + NAD+ <=> trans-Dodec-2-enoyl-[acp] + NADH + H+ (R04724, EC 1.3.1.9). Catalysed by enoyl-[acyl-carrier protein] reductase / trans-2-enoyl-CoA reductase (NAD+): RIN61_07420.
Step 21: Dodecanoyl-[acyl-carrier protein] + Malonyl-[acyl-carrier protein] <=> 3-Oxotetradecanoyl-[acp]. Dodecanoyl-[acyl-carrier protein] + Malonyl-[acyl-carrier protein] <=> 3-Oxotetradecanoyl-[acp] + CO2 + Acyl-carrier protein (R04726, EC 2.3.1.179, 2.3.1.41). Catalysed by 3-oxoacyl-[acyl-carrier-protein] synthase I: fabB; 3-oxoacyl-[acyl-carrier-protein] synthase II: fabF.
Step 22: 3-Oxotetradecanoyl-[acp] <=> (3R)-3-Hydroxytetradecanoyl-[acyl-carrier protein]. Reaction R04566.
Step 23: (3R)-3-Hydroxytetradecanoyl-[acyl-carrier protein] <=> trans-Tetradec-2-enoyl-[acp]. (3R)-3-Hydroxytetradecanoyl-[acyl-carrier protein] <=> trans-Tetradec-2-enoyl-[acp] + H2O (R04568, EC 4.2.1.59). Catalysed by 3-hydroxyacyl-[acyl-carrier protein] dehydratase / trans-2-decenoyl-[acyl-carrier protein] isomerase: fabA; 3-hydroxyacyl-[acyl-carrier-protein] dehydratase: fabZ.
Step 24: trans-Tetradec-2-enoyl-[acp] <=> Tetradecanoyl-[acp]. Tetradecanoyl-[acp] + NAD+ <=> trans-Tetradec-2-enoyl-[acp] + NADH + H+ (R04966, EC 1.3.1.9). Catalysed by enoyl-[acyl-carrier protein] reductase / trans-2-enoyl-CoA reductase (NAD+): RIN61_07420.
Step 25: Tetradecanoyl-[acp] + Malonyl-[acyl-carrier protein] <=> 3-Oxohexadecanoyl-[acp]. Tetradecanoyl-[acp] + Malonyl-[acyl-carrier protein] <=> 3-Oxohexadecanoyl-[acp] + CO2 + Acyl-carrier protein (R04968, EC 2.3.1.179, 2.3.1.41). Catalysed by 3-oxoacyl-[acyl-carrier-protein] synthase I: fabB; 3-oxoacyl-[acyl-carrier-protein] synthase II: fabF.
Step 26: 3-Oxohexadecanoyl-[acp] <=> (3R)-3-Hydroxypalmitoyl-[acyl-carrier protein]. Reaction R04543.
Step 27: (3R)-3-Hydroxypalmitoyl-[acyl-carrier protein] <=> trans-Hexadec-2-enoyl-[acp]. (3R)-3-Hydroxypalmitoyl-[acyl-carrier protein] <=> trans-Hexadec-2-enoyl-[acp] + H2O (R04544, EC 4.2.1.59). Catalysed by 3-hydroxyacyl-[acyl-carrier protein] dehydratase / trans-2-decenoyl-[acyl-carrier protein] isomerase: fabA; 3-hydroxyacyl-[acyl-carrier-protein] dehydratase: fabZ.
Step 28: trans-Hexadec-2-enoyl-[acp] <=> Hexadecanoyl-[acp]. Hexadecanoyl-[acp] + NAD+ <=> trans-Hexadec-2-enoyl-[acp] + NADH + H+ (R04969, EC 1.3.1.9). Catalysed by enoyl-[acyl-carrier protein] reductase / trans-2-enoyl-CoA reductase (NAD+): RIN61_07420.

[Reaction sequence 3]
Step 1: beta-D-Glucose 6-phosphate <=> D-Glucono-1,5-lactone 6-phosphate. beta-D-Glucose 6-phosphate + NADP+ <=> D-Glucono-1,5-lactone 6-phosphate + NADPH + H+ (R02736, EC 1.1.1.363, 1.1.1.49). Catalysed by glucose-6-phosphate 1-dehydrogenase: zwf (RIN61_02265), zwf (RIN61_11620), zwf (RIN61_16855). Alternatively: beta-D-Glucose 6-phosphate + NAD+ <=> D-Glucono-1,5-lactone 6-phosphate + NADH + H+ (R10907, EC 1.1.1.363). Catalysed by glucose-6-phosphate 1-dehydrogenase: zwf.
Step 2: D-Glucono-1,5-lactone 6-phosphate <=> 6-Phospho-D-gluconate. D-Glucono-1,5-lactone 6-phosphate + H2O <=> 6-Phospho-D-gluconate (R02035, EC 3.1.1.31). Catalysed by 6-phosphogluconolactonase: pgl (RIN61_16860).
Step 3: 6-Phospho-D-gluconate <=> D-Ribulose 5-phosphate. 6-Phospho-D-gluconate + NADP+ <=> D-Ribulose 5-phosphate + CO2 + NADPH + H+ (R01528, EC 1.1.1.44). Catalysed by 6-phosphogluconate dehydrogenase: gnd (RIN61_02270). Alternatively: 6-Phospho-D-gluconate + NAD+ <=> D-Ribulose 5-phosphate + CO2 + NADH + H+ (R10221, EC 1.1.1.343). Catalysed by 6-phosphogluconate dehydrogenase: gnd.
Step 4: D-Ribulose 5-phosphate <=> D-Xylulose 5-phosphate (R01529, EC 5.1.3.1). Catalysed by ribulose-phosphate 3-epimerase: rpe (RIN61_13905).
Step 5: From the product of step 3: D-Ribulose 5-phosphate <=> D-Ribose 5-phosphate. D-Ribose 5-phosphate <=> D-Ribulose 5-phosphate (R01056, EC 5.3.1.6). Catalysed by ribose 5-phosphate isomerase A: rpiA (RIN61_10560).
Step 6: D-Ribose 5-phosphate + D-Xylulose 5-phosphate <=> Sedoheptulose 7-phosphate + D-Glyceraldehyde 3-phosphate. Sedoheptulose 7-phosphate + D-Glyceraldehyde 3-phosphate <=> D-Ribose 5-phosphate + D-Xylulose 5-phosphate (R01641, EC 2.2.1.1). Catalysed by transketolase: RIN61_02405, tkt (RIN61_09570).
Step 7: Sedoheptulose 7-phosphate + D-Glyceraldehyde 3-phosphate <=> D-Erythrose 4-phosphate + D-Fructose 6-phosphate (R08575, EC 2.2.1.2). Catalysed by transaldolase: tal (RIN61_20000).
Step 8: D-Erythrose 4-phosphate + D-Xylulose 5-phosphate <=> D-Fructose 6-phosphate + D-Glyceraldehyde 3-phosphate. D-Fructose 6-phosphate + D-Glyceraldehyde 3-phosphate <=> D-Erythrose 4-phosphate + D-Xylulose 5-phosphate (R01067, EC 2.2.1.1). Catalysed by transketolase: RIN61_02405, tkt.
Step 9: D-Fructose 6-phosphate <=> alpha-D-Glucose 6-phosphate. alpha-D-Glucose 6-phosphate <=> D-Fructose 6-phosphate (R13199, EC 5.3.1.9). Catalysed by glucose-6-phosphate isomerase: pgi (RIN61_07840).
Step 10: alpha-D-Glucose 6-phosphate <=> beta-D-Glucose 6-phosphate (R02739, EC 5.1.3.15, 5.3.1.9). Catalysed by glucose-6-phosphate 1-epimerase: RIN61_11525; glucose-6-phosphate isomerase: pgi.

[Reaction sequence 4 (genes listed for only part of it)]
Step 1: 5-Phospho-alpha-D-ribose 1-diphosphate + L-Glutamine <=> 5-Phosphoribosylamine. 5-Phosphoribosylamine + Diphosphate + L-Glutamate <=> L-Glutamine + 5-Phospho-alpha-D-ribose 1-diphosphate + H2O (R01072, EC 2.4.2.14). Catalysed by amidophosphoribosyltransferase: purF (RIN61_19315).
Step 2: 5-Phosphoribosylamine <=> 5'-Phosphoribosylglycinamide. ATP + 5-Phosphoribosylamine + Glycine <=> ADP + Orthophosphate + 5'-Phosphoribosylglycinamide (R04144, EC 6.3.4.13). Catalysed by phosphoribosylamine---glycine ligase: purD (RIN61_08855).
Step 3: 5'-Phosphoribosylglycinamide <=> 5'-Phosphoribosyl-N-formylglycinamide. 10-Formyltetrahydrofolate + 5'-Phosphoribosylglycinamide <=> Tetrahydrofolate + 5'-Phosphoribosyl-N-formylglycinamide (R04325, EC 2.1.2.2). Catalysed by phosphoribosylglycinamide formyltransferase 1: purN (RIN61_17860). Alternatively: Formate + ATP + 5'-Phosphoribosylglycinamide <=> ADP + Orthophosphate + 5'-Phosphoribosyl-N-formylglycinamide (R06974, EC 6.3.1.21). Catalysed by phosphoribosylglycinamide formyltransferase 2: purT (RIN61_17085).
Step 4: 5'-Phosphoribosyl-N-formylglycinamide <=> 2-(Formamido)-N1-(5'-phosphoribosyl)acetamidine. ATP + 5'-Phosphoribosyl-N-formylglycinamide + L-Glutamine + H2O <=> ADP + Orthophosphate + 2-(Formamido)-N1-(5'-phosphoribosyl)acetamidine + L-Glutamate (R04463, EC 6.3.5.3). Catalysed by phosphoribosylformylglycinamidine synthase: purL (RIN61_16950).
Step 5: 2-(Formamido)-N1-(5'-phosphoribosyl)acetamidine <=> Aminoimidazole ribotide. ATP + 2-(Formamido)-N1-(5'-phosphoribosyl)acetamidine <=> ADP + Orthophosphate + Aminoimidazole ribotide (R04208, EC 6.3.3.1). Catalysed by phosphoribosylformylglycinamidine cyclo-ligase: purM (RIN61_17865).
Step 6: Aminoimidazole ribotide <=> 5-Carboxyamino-1-(5-phospho-D-ribosyl)imidazole. ATP + Aminoimidazole ribotide + HCO3- <=> ADP + Orthophosphate + 5-Carboxyamino-1-(5-phospho-D-ribosyl)imidazole (R07404, EC 6.3.4.18). Catalysed by 5-(carboxyamino)imidazole ribonucleotide synthase: RIN61_11540.
Step 7: 5-Carboxyamino-1-(5-phospho-D-ribosyl)imidazole <=> 1-(5-Phospho-D-ribosyl)-5-amino-4-imidazolecarboxylate (R07405, EC 5.4.99.18). Catalysed by 5-(carboxyamino)imidazole ribonucleotide mutase: purE (RIN61_11545).
Step 8: 1-(5-Phospho-D-ribosyl)-5-amino-4-imidazolecarboxylate <=> 1-(5'-Phosphoribosyl)-5-amino-4-(N-succinocarboxamide)-imidazole. Reaction R04591.
Step 9: 1-(5'-Phosphoribosyl)-5-amino-4-(N-succinocarboxamide)-imidazole <=> 1-(5'-Phosphoribosyl)-5-amino-4-imidazolecarboxamide. 1-(5'-Phosphoribosyl)-5-amino-4-(N-succinocarboxamide)-imidazole <=> Fumarate + 1-(5'-Phosphoribosyl)-5-amino-4-imidazolecarboxamide (R04559, EC 4.3.2.2). Catalysed by adenylosuccinate lyase: purB (RIN61_02165).
Step 10: 1-(5'-Phosphoribosyl)-5-amino-4-imidazolecarboxamide <=> 1-(5'-Phosphoribosyl)-5-formamido-4-imidazolecarboxamide. 10-Formyltetrahydrofolate + 1-(5'-Phosphoribosyl)-5-amino-4-imidazolecarboxamide <=> Tetrahydrofolate + 1-(5'-Phosphoribosyl)-5-formamido-4-imidazolecarboxamide (R04560, EC 2.1.2.3). Catalysed by phosphoribosylaminoimidazolecarboxamide formyltransferase / IMP cyclohydrolase: purH (RIN61_08850).
Step 11: 1-(5'-Phosphoribosyl)-5-formamido-4-imidazolecarboxamide <=> IMP. IMP + H2O <=> 1-(5'-Phosphoribosyl)-5-formamido-4-imidazolecarboxamide (R01127, EC 3.5.4.10). Catalysed by phosphoribosylaminoimidazolecarboxamide formyltransferase / IMP cyclohydrolase: purH.

[Reaction sequence 5]
Step 1: L-Glutamate <=> L-Glutamyl-tRNA(Glu). tRNA(Glu) + L-Glutamate + ATP <=> L-Glutamyl-tRNA(Glu) + Diphosphate + AMP (R05578, EC 6.1.1.17). Catalysed by glutamyl-tRNA synthetase: gltX (RIN61_19180).
Step 2: L-Glutamyl-tRNA(Glu) <=> (S)-4-Amino-5-oxopentanoate. L-Glutamyl-tRNA(Glu) + NADPH + H+ <=> (S)-4-Amino-5-oxopentanoate + tRNA(Glu) + NADP+ (R04109, EC 1.2.1.70). Catalysed by glutamyl-tRNA reductase: hemA (RIN61_15655).
Step 3: (S)-4-Amino-5-oxopentanoate <=> 5-Aminolevulinate. 5-Aminolevulinate <=> (S)-4-Amino-5-oxopentanoate (R02272, EC 5.4.3.8). Catalysed by glutamate-1-semialdehyde 2,1-aminomutase: hemL (RIN61_08665).
Step 4: 5-Aminolevulinate <=> Porphobilinogen. 2 5-Aminolevulinate <=> Porphobilinogen + 2 H2O (R00036, EC 4.2.1.24). Catalysed by porphobilinogen synthase: hemB (RIN61_24575).
Step 5: Porphobilinogen <=> Hydroxymethylbilane. 4 Porphobilinogen + H2O <=> Hydroxymethylbilane + 4 Ammonia (R00084, EC 2.5.1.61). Catalysed by hydroxymethylbilane synthase: hemC (RIN61_12590).
Step 6: Hydroxymethylbilane <=> Uroporphyrinogen III. Hydroxymethylbilane <=> Uroporphyrinogen III + H2O (R03165, EC 4.2.1.75). Catalysed by uroporphyrinogen-III synthase: RIN61_12595.
Step 7: Uroporphyrinogen III <=> Coproporphyrinogen III. Uroporphyrinogen III <=> Coproporphyrinogen III + 4 CO2 (R03197, EC 4.1.1.37). Catalysed by uroporphyrinogen decarboxylase: hemE (RIN61_10175).
Step 8: Coproporphyrinogen III <=> Protoporphyrinogen IX. Coproporphyrinogen III + Oxygen <=> Protoporphyrinogen IX + 2 CO2 + 2 H2O (R03220, EC 1.3.3.3). Catalysed by coproporphyrinogen III oxidase: hemF (RIN61_11940). Alternatively: Coproporphyrinogen III + 2 S-Adenosyl-L-methionine <=> Protoporphyrinogen IX + 2 CO2 + 2 L-Methionine + 2 5'-Deoxyadenosine (R06895, EC 1.3.98.3). Catalysed by oxygen-independent coproporphyrinogen III oxidase: hemN (RIN61_03330).
Step 9: Protoporphyrinogen IX <=> Protoporphyrin. Protoporphyrinogen IX + 3 Acceptor <=> Protoporphyrin + 3 Reduced acceptor (R12605, EC 1.3.99.-). Catalysed by protoporphyrinogen IX oxidase: hemJ (RIN61_13980).
Step 10: Protoporphyrin <=> Heme. Protoporphyrin + Fe2+ <=> Heme + 2 H+ (R00310, EC 4.98.1.1). Catalysed by protoporphyrin/coproporphyrin ferrochelatase: hemH (RIN61_15715).

[Reaction sequence 6]
Step 1: 5-Phospho-alpha-D-ribose 1-diphosphate <=> 1-(5-Phospho-D-ribosyl)-ATP. 1-(5-Phospho-D-ribosyl)-ATP + Diphosphate <=> ATP + 5-Phospho-alpha-D-ribose 1-diphosphate (R01071, EC 2.4.2.17). Catalysed by ATP phosphoribosyltransferase: hisG (RIN61_16615).
Step 2: 1-(5-Phospho-D-ribosyl)-ATP <=> Phosphoribosyl-AMP. 1-(5-Phospho-D-ribosyl)-ATP + H2O <=> Phosphoribosyl-AMP + Diphosphate (R04035, EC 3.6.1.31). Catalysed by phosphoribosyl-ATP pyrophosphohydrolase: RIN61_09820.
Step 3: Phosphoribosyl-AMP <=> 5-(5-Phospho-D-ribosylaminoformimino)-1-(5-phosphoribosyl)-imidazole-4-carboxamide. Phosphoribosyl-AMP + H2O <=> 5-(5-Phospho-D-ribosylaminoformimino)-1-(5-phosphoribosyl)-imidazole-4-carboxamide (R04037, EC 3.5.4.19). Catalysed by phosphoribosyl-AMP cyclohydrolase: hisI (RIN61_09815).
Step 4: 5-(5-Phospho-D-ribosylaminoformimino)-1-(5-phosphoribosyl)-imidazole-4-carboxamide <=> N-(5'-Phospho-D-1'-ribulosylformimino)-5-amino-1-(5''-phospho-D-ribosyl)-4-imidazolecarboxamide (R04640, EC 5.3.1.16). Catalysed by phosphoribosylformimino-5-aminoimidazole carboxamide ribotide isomerase: hisA (RIN61_13285).
Step 5: N-(5'-Phospho-D-1'-ribulosylformimino)-5-amino-1-(5''-phospho-D-ribosyl)-4-imidazolecarboxamide <=> D-erythro-1-(Imidazol-4-yl)glycerol 3-phosphate. N-(5'-Phospho-D-1'-ribulosylformimino)-5-amino-1-(5''-phospho-D-ribosyl)-4-imidazolecarboxamide + L-Glutamine <=> D-erythro-1-(Imidazol-4-yl)glycerol 3-phosphate + 1-(5'-Phosphoribosyl)-5-amino-4-imidazolecarboxamide + L-Glutamate (R04558, EC 4.3.2.10). Catalysed by imidazole glycerol-phosphate synthase subunit HisF: hisF (RIN61_13290); imidazole glycerol-phosphate synthase subunit HisH: hisH (RIN61_13275).
Step 6: D-erythro-1-(Imidazol-4-yl)glycerol 3-phosphate <=> 3-(Imidazol-4-yl)-2-oxopropyl phosphate. D-erythro-1-(Imidazol-4-yl)glycerol 3-phosphate <=> 3-(Imidazol-4-yl)-2-oxopropyl phosphate + H2O (R03457, EC 4.2.1.19). Catalysed by imidazoleglycerol-phosphate dehydratase: hisB (RIN61_13270).
Step 7: 3-(Imidazol-4-yl)-2-oxopropyl phosphate <=> L-Histidinol phosphate. L-Histidinol phosphate + 2-Oxoglutarate <=> 3-(Imidazol-4-yl)-2-oxopropyl phosphate + L-Glutamate (R03243, EC 2.6.1.9). Catalysed by histidinol-phosphate aminotransferase: hisC (RIN61_16625).
Step 8: L-Histidinol phosphate <=> L-Histidinol. L-Histidinol phosphate + H2O <=> L-Histidinol + Orthophosphate (R03013, EC 3.1.3.15). Catalysed by histidinol-phosphatase: hisN (RIN61_25010).
Step 9: L-Histidinol <=> L-Histidinal. L-Histidinol + NAD+ <=> L-Histidinal + NADH + H+ (R03012, EC 1.1.1.23). Catalysed by histidinol dehydrogenase: hisD (RIN61_16620).
Step 10: L-Histidinal <=> L-Histidine. L-Histidinal + H2O + NAD+ <=> L-Histidine + NADH + H+ (R01163, EC 1.1.1.23). Catalysed by histidinol dehydrogenase: hisD.

[Reaction sequence 7]
Step 1: L-Aspartate <=> 4-Phospho-L-aspartate. ATP + L-Aspartate <=> ADP + 4-Phospho-L-aspartate (R00480, EC 2.7.2.4). Catalysed by aspartate kinase: RIN61_04080.
Step 2: 4-Phospho-L-aspartate <=> L-Aspartate 4-semialdehyde. L-Aspartate 4-semialdehyde + Orthophosphate + NADP+ <=> 4-Phospho-L-aspartate + NADPH + H+ (R02291, EC 1.2.1.11). Catalysed by aspartate-semialdehyde dehydrogenase: asd (RIN61_19270).
Step 3: L-Aspartate 4-semialdehyde <=> (2S,4S)-4-Hydroxy-2,3,4,5-tetrahydrodipicolinate. L-Aspartate 4-semialdehyde + Pyruvate <=> (2S,4S)-4-Hydroxy-2,3,4,5-tetrahydrodipicolinate + H2O (R10147, EC 4.3.3.7). Catalysed by 4-hydroxy-tetrahydrodipicolinate synthase: dapA (RIN61_04925), RIN61_19490.
Step 4: (2S,4S)-4-Hydroxy-2,3,4,5-tetrahydrodipicolinate <=> 2,3,4,5-Tetrahydrodipicolinate. 2,3,4,5-Tetrahydrodipicolinate + NAD+ + H2O <=> (2S,4S)-4-Hydroxy-2,3,4,5-tetrahydrodipicolinate + NADH + H+ (R04198, EC 1.17.1.8). Catalysed by 4-hydroxy-tetrahydrodipicolinate reductase: dapB (RIN61_07975). Alternatively: 2,3,4,5-Tetrahydrodipicolinate + NADP+ + H2O <=> (2S,4S)-4-Hydroxy-2,3,4,5-tetrahydrodipicolinate + NADPH + H+ (R04199, EC 1.17.1.8). Catalysed by 4-hydroxy-tetrahydrodipicolinate reductase: dapB.
Step 5: 2,3,4,5-Tetrahydrodipicolinate <=> N-Succinyl-2-L-amino-6-oxoheptanedioate. Succinyl-CoA + 2,3,4,5-Tetrahydrodipicolinate + H2O <=> CoA + N-Succinyl-2-L-amino-6-oxoheptanedioate (R04365, EC 2.3.1.117). Catalysed by 2,3,4,5-tetrahydropyridine-2,6-dicarboxylate N-succinyltransferase: dapD (RIN61_17440).
Step 6: N-Succinyl-2-L-amino-6-oxoheptanedioate <=> N-Succinyl-LL-2,6-diaminoheptanedioate. N-Succinyl-LL-2,6-diaminoheptanedioate + 2-Oxoglutarate <=> N-Succinyl-2-L-amino-6-oxoheptanedioate + L-Glutamate (R04475, EC 2.6.1.17). Catalysed by N-succinyldiaminopimelate aminotransferase: dapC (RIN61_17465).
Step 7: N-Succinyl-LL-2,6-diaminoheptanedioate <=> LL-2,6-Diaminoheptanedioate. N-Succinyl-LL-2,6-diaminoheptanedioate + H2O <=> Succinate + LL-2,6-Diaminoheptanedioate (R02734, EC 3.5.1.18). Catalysed by succinyl-diaminopimelate desuccinylase: dapE (RIN61_17415).
Step 8: LL-2,6-Diaminoheptanedioate <=> meso-2,6-Diaminoheptanedioate (R02735, EC 5.1.1.7). Catalysed by diaminopimelate epimerase: dapF (RIN61_11010).
Step 9: meso-2,6-Diaminoheptanedioate <=> L-Lysine. meso-2,6-Diaminoheptanedioate <=> L-Lysine + CO2 (R00451, EC 4.1.1.20). Catalysed by diaminopimelate decarboxylase: lysA (RIN61_11005), lysA (RIN61_19535).

[Reaction sequence 8 (genes listed for only part of it)]
Step 1: Pyruvate <=> (S)-2-Acetolactate. (S)-2-Acetolactate + CO2 <=> 2 Pyruvate (R00226, EC 2.2.1.6). Catalysed by acetolactate synthase I/II/III large subunit: RIN61_05490, RIN61_06365; acetolactate synthase I/III small subunit: ilvN (RIN61_07725).
Step 2: (S)-2-Acetolactate <=> 3-Hydroxy-3-methyl-2-oxobutanoic acid (R05071, EC 1.1.1.86). Catalysed by ketol-acid reductoisomerase: ilvC (RIN61_07720).
Step 3: 3-Hydroxy-3-methyl-2-oxobutanoic acid => (R)-2,3-Dihydroxy-3-methylbutanoate. (R)-2,3-Dihydroxy-3-methylbutanoate + NADP+ <=> 3-Hydroxy-3-methyl-2-oxobutanoic acid + NADPH + H+ (R04440, EC 1.1.1.86). Catalysed by ketol-acid reductoisomerase: ilvC.
  Alternative to steps 2-3: (S)-2-Acetolactate => (R)-2,3-Dihydroxy-3-methylbutanoate. (R)-2,3-Dihydroxy-3-methylbutanoate + NADP+ <=> (S)-2-Acetolactate + NADPH + H+ (R04439, EC 1.1.1.86). Catalysed by ketol-acid reductoisomerase: ilvC.
Step 4: (R)-2,3-Dihydroxy-3-methylbutanoate <=> 3-Methyl-2-oxobutanoic acid. (R)-2,3-Dihydroxy-3-methylbutanoate <=> 3-Methyl-2-oxobutanoic acid + H2O (R04441, EC 4.2.1.9). Catalysed by dihydroxy-acid dehydratase: ilvD (RIN61_10450).
Step 5: 3-Methyl-2-oxobutanoic acid <=> L-Valine. Reaction R01214.
Step 6: New starting compound: 2-Oxobutanoate <=> (S)-2-Aceto-2-hydroxybutanoate. Pyruvate + 2-Oxobutanoate <=> (S)-2-Aceto-2-hydroxybutanoate + CO2 (R08648, EC 2.2.1.6). Catalysed by acetolactate synthase I/II/III large subunit: RIN61_05490, RIN61_06365; acetolactate synthase I/III small subunit: ilvN.
Step 7: (S)-2-Aceto-2-hydroxybutanoate <=> (R)-3-Hydroxy-3-methyl-2-oxopentanoate (R05069, EC 1.1.1.86). Catalysed by ketol-acid reductoisomerase: ilvC.

This pathway is Metabolic pathways - Pseudomonas inefficax.
KEGG pathway pix01100
Class: Pathway map
